Cardiolipin Biosynthesis CL(10:0/15:0/21:0/i-24:0) (SMP0177937)

Organism: Homo sapiens
Category: Metabolic

Summary
Cardiolipin (CL) is an important component of the inner mitochondrial membrane where it constitutes about 20% of the total lipid composition. It is essential for the optimal function of numerous enzymes that are involved in mitochondrial energy metabolism (Wikipedia). Cardiolipin biosynthesis occurs mainly in the mitochondria, but there also exists an alternative synthesis route for CDP-diacylglycerol that takes place in the endoplasmic reticulum. This second route may supplement this pathway. All membrane-localized enzymes are coloured dark green in the image. First, dihydroxyacetone phosphate (or glycerone phosphate) from glycolysis is used by the cytosolic enzyme glycerol-3-phosphate dehydrogenase [NAD(+)] to synthesize sn-glycerol 3-phosphate. Second, the mitochondrial outer membrane enzyme glycerol-3-phosphate acyltransferase esterifies an acyl-group to the sn-1 position of sn-glycerol 3-phosphate to form 1-acyl-sn-glycerol 3-phosphate (lysophosphatidic acid or LPA). Third, the enzyme 1-acyl-sn-glycerol-3-phosphate acyltransferase converts LPA into phosphatidic acid (PA or 1,2-diacyl-sn-glycerol 3-phosphate) by esterifying an acyl-group to the sn-2 position of the glycerol backbone. PA is then transferred to the inner mitochondrial membrane to continue cardiolipin synthesis. Fourth, magnesium-dependent phosphatidate cytidylyltransferase catalyzes the conversion of PA into CDP-diacylglycerol. Fifth, CDP-diacylglycerol--glycerol-3-phosphate 3-phosphatidyltransferase synthesizes phosphatidylglycerophosphate (PGP). Sixth, phosphatidylglycerophosphatase and protein-tyrosine phosphatase dephosphorylates PGP to form phosphatidylglycerol (PG). Last, cardiolipin synthase catalyzes the synthesis of cardiolipin by transferring a phosphatidyl group from a second CDP-diacylglycerol to PG. It requires a divalent metal cation cofactor.

References
PMID 16678169, PMID 21173190, PMID 22409430, PMID 16460752, PMID 24549054, PMID 7772607, PMID 14702039, PMID 17974005